One subsystem of Result_A_niger_iMA871 (ankueken/SCC), a genome-scale metabolic model of an organism or community that the file does not name: 10 reactions and 11 genes.

- ATP + D-Ribose 5-phosphate <-> 5-Phospho-alpha-D-ribose 1-diphosphate + AMP. Ribose-phosphate pyrophosphokinase, encoded by (g52363 or g204746) or g209842.
- ATP + 5-Phospho-alpha-D-ribose 1-diphosphate -> Pyrophosphate + N1-(5-Phospho-D-ribosyl)-ATP. ATP phosphoribosyltransferase, encoded by g54800.
- H2O + N1-(5-Phospho-D-ribosyl)-ATP -> Pyrophosphate + N1-(5-Phospho-D-ribosyl)-AMP. phosphoribosyl-ATP diphosphatase, encoded by g205513.
- H2O + N1-(5-Phospho-D-ribosyl)-AMP -> 5-(5-Phospho-D-ribosylaminoformimino)-1-(5-phosphoribosyl)-imidazole-4-carboxamide. phosphoribosyl-AMP cyclohydrolase, encoded by g205513.
- 5-(5-Phospho-D-ribosylaminoformimino)-1-(5-phosphoribosyl)-imidazole-4-carboxamide -> N-(5'-Phospho-D-1'-ribulosylformimino)-5-amino-1-(5''-phospho-D-ribosyl)-4-imidazolecarboxamide. 1-(5-phosphoribosyl)-5-[(5-phosphoribosylamino)methylideneamino]imidazole-4-carboxamide isomerase, encoded by g51056.
- L-Glutamine + N-(5'-Phospho-D-1'-ribulosylformimino)-5-amino-1-(5''-phospho-D-ribosyl)-4-imidazolecarboxamide -> L-Glutamate + D-erythro-1-(Imidazol-4-yl)glycerol 3-phosphate + AICAR. Glutamine amidotransferase:cyclase/imidazole glycerol phosphate synthase, encoded by g198031.
- D-erythro-1-(Imidazol-4-yl)glycerol 3-phosphate -> H2O + 3-(Imidazol-4-yl)-2-oxopropyl phosphate. Imidazoleglycerol-phosphate dehydratase, encoded by g200493.
- L-Glutamate + 3-(Imidazol-4-yl)-2-oxopropyl phosphate -> L-Histidinol phosphate + 2-Oxoglutarate. Histidinol-phosphate aminotransferase, encoded by g171507.
- H2O + L-Histidinol phosphate -> Orthophosphate + L-Histidinol. Histidinol phosphatase, encoded by g56528.
- H2O + 2 NAD(+) + L-Histidinol -> 2 NADH + L-Histidine. Histidinol dehydrogenase, encoded by g56640.

Subsystem: Histidine biosynthesis